Citric Acid Cycle in Bifidobacterium scardovii JCM 12489 DSM 13734
Subsystem of EMBL GEMs Bifidobacterium scardovii JCM 12489 DSM 13734, a genome-scale metabolic model of Bifidobacterium scardovii JCM 12489 DSM 13734. It holds 9 reactions and 8 genes.
The model file names no subsystems; reactions are grouped by the subsystem or pathway that their identifiers have in BiGG, VMH, KEGG or MetaCyc, so a group may be only a fragment of its pathway.

1. Fumarase, EC 4.2.1.2
   Fumarate + H2O ⇌ L-Malate  (cytosol)

2. Malate dehydrogenase, EC 1.1.1.37
   L-Malate + NAD+ ⇌ H+ + NADH + Oxaloacetate  (cytosol)
   Genes: BBSC_RS09075 [WP_033518780_1] or WP_081892917.1

3. Citrate synthase, EC 2.3.3.3
   Acetyl-CoA + H2O + Oxaloacetate → Citrate + CoA + H+  (cytosol)
   Genes: BBSC_RS03295 [WP_033518912_1]

4. Aconitase, EC 4.2.1.3
   Citrate ⇌ Isocitrate  (cytosol)
   Genes: acnA [WP_033519254_1]

5. Aconitase (half-reaction B, Isocitrate hydro-lyase), EC 4.2.1.3
   Cis-Aconitate + H2O ⇌ Isocitrate  (cytosol)
   Genes: acnA [WP_033519254_1]

6. Isocitrate dehydrogenase (NADP), EC 1.1.1.42
   Isocitrate + NADP+ ⇌ 2-Oxoglutarate + CO2 + NADPH  (cytosol)
   Genes: BBSC_RS07595 [WP_033519370_1]

7. 2 oxoglutarate decarboxylase, EC 4.1.1.71
   2-Oxoglutarate + H+ → CO2 + Succinic semialdehyde  (cytosol)
   Genes: WP_034535549.1

8. Aconitase (half-reaction A, Citrate hydro-lyase), EC 4.2.1.3
   Citrate ⇌ Cis-Aconitate + H2O  (cytosol)
   Genes: acnA [WP_033519254_1]

9. Succinyl-CoA synthetase (ADP-forming), EC 6.2.1.5
   ATP + CoA + Succinate ⇌ ADP + Phosphate + Succinyl-CoA  (cytosol)
   Genes: sucC [WP_033519306_1] and sucD [WP_033519307_1]

Genes: acnA, BBSC_RS03295, BBSC_RS07595, BBSC_RS09075, WP_081892917.1, WP_034535549.1, sucC, sucD